Propanoate metabolism in Yersinia pseudotuberculosis B 7195
Subsystem of AGORA2 Yersinia pseudotuberculosis B 7195, a genome-scale metabolic model of Yersinia pseudotuberculosis B 7195, version 2.01. It holds 11 reactions and 18 genes.

reaction | equation | compartment | EC | gene rule | PMID
2-Hydroxybutyrate:NAD+ Oxidoreductase | 2-Hydroxybutyrate + Nicotinamide adenine dinucleotide <=> 2-Oxobutanoate + proton + Nicotinamide adenine dinucleotide - reduced | cytosol | 1.1.1.27 | QZ51_RS19605 | -
2-Oxobutanoate formate lyase | 2-Oxobutanoate + Coenzyme A => Formate + Propanoyl-CoA | cytosol | 2.3.1.54 | QZ51_RS07680 | -
2-Methylcitrate Synthase | Water + Oxaloacetate + Propanoyl-CoA => 2-methylcitrate(3-) + Coenzyme A + proton | cytosol | 2.3.3.5 | QZ51_RS13680 | -
Phosphate acetyltransferase | hydrogenphosphate + Propanoyl-CoA => Coenzyme A + Propanoyl phosphate | cytosol | 2.3.1.8 | pta [WP_002265141.1] or QZ51_RS06300 | -
Propionate kinase | ADP + Propanoyl phosphate <=> ATP + Propionate | cytosol | 2.7.2.1 | QZ51_RS06295 or WP_002210288.1 | -
Acetate Coenzyme A Ligase (ADP-Forming) | ATP + Coenzyme A + Propionate => ADP + hydrogenphosphate + Propanoyl-CoA | cytosol | 6.2.1.13 | (QZ51_RS04185 or acs [WP_011191563.1]) and unknown gene | -
S 2 Methyl 3 oxopropanoyl CoA pyruvate carboxyltransferase | (S)-methylmalonyl-CoA(5-) + Pyruvate <=> Oxaloacetate + Propanoyl-CoA | cytosol | - | QZ51_RS19335 or WP_032466739.1 | -
Malonyl CoA pyruvate carboxytransferase | Malonyl-CoA + Pyruvate <=> Acetyl-CoA + Oxaloacetate | cytosol | - | WP_032466739.1 or QZ51_RS19335 | -
3-Hydroxypropionate Dehydrogenase | 3-hydroxypropionate + Nicotinamide adenine dinucleotide <=> proton + 3-oxopropanoate + Nicotinamide adenine dinucleotide - reduced | cytosol | 1.1.1.59 | QZ51_RS08545 | -
3-Oxopropanoate:NADP+ oxidoreductase (decarboxylating, CoA-acetylating) | Coenzyme A + 3-oxopropanoate + Nicotinamide adenine dinucleotide phosphate <=> proton + Malonyl-CoA + Nicotinamide adenine dinucleotide phosphate - reduced | cytosol | - | EL213_RS06985 [WP_002209726.1] or asd [WP_002209507.1] or QZ51_RS02825 | -
Acetoacetyl Coenzyme A:Acetate Coa-Transferase | Acetoacetate + ATP + Coenzyme A => Acetoacetyl-CoA + AMP + Diphosphate | cytosol | 6.2.1.16 | (QZ51_RS19840 or QZ51_RS19265 or fadD [WP_002220632.1]) and unknown gene | -